Pathway: Biosynthesis of secondary metabolites - Azospirillum oryzae (part 2 of 3)
KEGG pathway aoz01110
Organism: Azospirillum oryzae (Prokaryotes > Bacteria > Alphaproteobacteria > Azospirillum)
Derived from the reference map by orthology, which does not show that the pathway is active here.
Only part of this genome's gene assignments is listed here.

## Siroheme biosynthesis, glutamyl-tRNA => siroheme (module M00846, partly present)
Step 5: Hydroxymethylbilane <=> Uroporphyrinogen III. Reaction R03165 (HUE56_21785, HUE56_22850), as in step 6 of module M00121.
Step 6: Uroporphyrinogen III <=> Precorrin 2. 2 S-Adenosyl-L-methionine + Uroporphyrinogen III <=> 2 S-Adenosyl-L-homocysteine + Precorrin 2 (R03194, EC 2.1.1.107). Catalysed by uroporphyrin-III C-methyltransferase: cobA (HUE56_04835), cobA (HUE56_23095).
Step 7: Precorrin 2 <=> Sirohydrochlorin. Precorrin 2 + NAD+ <=> Sirohydrochlorin + NADH + H+ (R03947, EC 1.3.1.76). Catalysed by precorrin-2 dehydrogenase: HUE56_19545.
Step 8: Sirohydrochlorin <=> Siroheme. Reaction R02864.

## Shikimate pathway, phosphoenolpyruvate + erythrose-4P => chorismate (module M00022, partly present)
Step 1: Phosphoenolpyruvate + D-Erythrose 4-phosphate <=> 2-Dehydro-3-deoxy-D-arabino-heptonate 7-phosphate. Phosphoenolpyruvate + D-Erythrose 4-phosphate + H2O <=> 2-Dehydro-3-deoxy-D-arabino-heptonate 7-phosphate + Orthophosphate (R01826, EC 2.5.1.54). Catalysed by 3-deoxy-7-phosphoheptulonate synthase: HUE56_27630.
Step 2: 2-Dehydro-3-deoxy-D-arabino-heptonate 7-phosphate <=> 3-Dehydroquinate. 2-Dehydro-3-deoxy-D-arabino-heptonate 7-phosphate <=> 3-Dehydroquinate + Orthophosphate (R03083, EC 4.2.3.4). Catalysed by 3-dehydroquinate synthase: HUE56_10005.
Step 3: 3-Dehydroquinate <=> 3-Dehydroshikimate. 3-Dehydroquinate <=> 3-Dehydroshikimate + H2O (R03084, EC 4.2.1.10). Catalysed by 3-dehydroquinate dehydratase II: aroQ (HUE56_08030), aroQ (HUE56_18875).
Step 4: 3-Dehydroshikimate <=> Shikimate. Shikimate + NADP+ <=> 3-Dehydroshikimate + NADPH + H+ (R02413, EC 1.1.1.25). Catalysed by shikimate dehydrogenase: HUE56_10395.
Step 5: Shikimate <=> Shikimate 3-phosphate. Reaction R02412.
Step 6: Shikimate 3-phosphate <=> 5-O-(1-Carboxyvinyl)-3-phosphoshikimate. Phosphoenolpyruvate + Shikimate 3-phosphate <=> Orthophosphate + 5-O-(1-Carboxyvinyl)-3-phosphoshikimate (R03460, EC 2.5.1.19). Catalysed by 3-phosphoshikimate 1-carboxyvinyltransferase: aroA (HUE56_11695).
Step 7: 5-O-(1-Carboxyvinyl)-3-phosphoshikimate <=> Chorismate. 5-O-(1-Carboxyvinyl)-3-phosphoshikimate <=> Chorismate + Orthophosphate (R01714, EC 4.2.3.5). Catalysed by chorismate synthase: aroC (HUE56_13570).

## Ornithine-ammonia cycle (module M00978, partly present)
Step 1: Ammonia <=> L-Glutamine. ATP + L-Glutamate + Ammonia <=> ADP + Orthophosphate + L-Glutamine (R00253, EC 6.3.1.2). Catalysed by glutamine synthetase: HUE56_03820, glnA (HUE56_14855).
Step 2: L-Glutamine <=> Carbamoyl phosphate. 2 ATP + L-Glutamine + HCO3- + H2O <=> 2 ADP + Orthophosphate + L-Glutamate + Carbamoyl phosphate (R00575, EC 6.3.5.5). Catalysed by carbamoyl-phosphate synthase large subunit: carB (HUE56_11565); carbamoyl-phosphate synthase small subunit: carA (HUE56_19015).
Step 3: Carbamoyl phosphate <=> L-Citrulline. Carbamoyl phosphate + L-Ornithine <=> Orthophosphate + L-Citrulline (R01398, EC 2.1.3.3). Catalysed by ornithine carbamoyltransferase: argF (HUE56_21695).
Step 4: L-Citrulline <=> N-(L-Arginino)succinate. ATP + L-Citrulline + L-Aspartate <=> AMP + Diphosphate + N-(L-Arginino)succinate (R01954, EC 6.3.4.5). Catalysed by argininosuccinate synthase: HUE56_11320.
Step 5: N-(L-Arginino)succinate <=> L-Arginine. N-(L-Arginino)succinate <=> Fumarate + L-Arginine (R01086, EC 4.3.2.1). Catalysed by argininosuccinate lyase: argH (HUE56_04255), argH (HUE56_06340).
Step 6: L-Arginine <=> CO2 + Ammonia. Reaction R13308.

## C10-C20 isoprenoid biosynthesis, bacteria (module M00364, partly present)
Step 1: Dimethylallyl diphosphate + Isopentenyl diphosphate <=> Geranyl diphosphate. Dimethylallyl diphosphate + Isopentenyl diphosphate <=> Diphosphate + Geranyl diphosphate (R01658, EC 2.5.1.1). Catalysed by farnesyl diphosphate synthase: HUE56_02130.
Step 2: Geranyl diphosphate + Isopentenyl diphosphate <=> trans,trans-Farnesyl diphosphate. Geranyl diphosphate + Isopentenyl diphosphate <=> Diphosphate + trans,trans-Farnesyl diphosphate (R02003, EC 2.5.1.10). Catalysed by farnesyl diphosphate synthase: HUE56_02130.
Step 3: trans,trans-Farnesyl diphosphate + Isopentenyl diphosphate <=> Geranylgeranyl diphosphate. Reaction R02061.

## Further reactions
  3-Oxo-OPC8-CoA <=> OPC6-CoA. OPC6-CoA + Acetyl-CoA <=> CoA + 3-Oxo-OPC8-CoA (R07891, EC 2.3.1.16). Catalysed by acetyl-CoA acyltransferase: HUE56_01240.
  3-Oxo-OPC6-CoA <=> OPC4-CoA. OPC4-CoA + Acetyl-CoA <=> CoA + 3-Oxo-OPC6-CoA (R07895, EC 2.3.1.16). Catalysed by acetyl-CoA acyltransferase: HUE56_01240.
  3-Oxo-OPC4-CoA <=> (+)-7-Isojasmonic acid CoA. (+)-7-Isojasmonic acid CoA + Acetyl-CoA <=> CoA + 3-Oxo-OPC4-CoA (R07899, EC 2.3.1.16). Catalysed by acetyl-CoA acyltransferase: HUE56_01240.
  15-cis-Phytoene <=> all-trans-Phytofluene. 15-cis-Phytoene + Acceptor <=> all-trans-Phytofluene + Reduced acceptor (R09692, EC 1.3.99.28, 1.3.99.29, 1.3.99.31). Catalysed by phytoene desaturase: crtI (HUE56_02800).
  all-trans-Phytofluene <=> all-trans-zeta-Carotene. all-trans-Phytofluene + Acceptor <=> all-trans-zeta-Carotene + Reduced acceptor (R04787, EC 1.3.99.28, 1.3.99.29, 1.3.99.31). Catalysed by phytoene desaturase: crtI.
  all-trans-zeta-Carotene <=> all-trans-Neurosporene. all-trans-zeta-Carotene + Reduced acceptor + Oxygen <=> all-trans-Neurosporene + 2 H2O + Acceptor (R04798, EC 1.3.99.26, 1.3.99.28, 1.3.99.31). Catalysed by phytoene desaturase: crtI.
  all-trans-Neurosporene <=> Lycopene. all-trans-Neurosporene + Reduced acceptor + Oxygen <=> Lycopene + Acceptor + 2 H2O (R04800, EC 1.3.99.26, 1.3.99.31). Catalysed by phytoene desaturase: crtI.
  Acetyl-CoA <=> Acetoacetyl-CoA. 2 Acetyl-CoA <=> CoA + Acetoacetyl-CoA (R00238, EC 2.3.1.16, 2.3.1.9). Catalysed by acetyl-CoA C-acetyltransferase: HUE56_02380, HUE56_03245, HUE56_08355, HUE56_13075, HUE56_26860, HUE56_28340; acetyl-CoA acyltransferase: HUE56_01240.
  (S)-3-Hydroxy-3-methylglutaryl-CoA <=> (R)-Mevalonate. (R)-Mevalonate + CoA + 2 NAD+ <=> (S)-3-Hydroxy-3-methylglutaryl-CoA + 2 NADH + 2 H+ (R02081, EC 1.1.1.88). Catalysed by hydroxymethylglutaryl-CoA reductase: HUE56_08060.
  trans-Anhydromevalonate 5-phosphate <=> Isopentenyl phosphate. trans-Anhydromevalonate 5-phosphate <=> Isopentenyl phosphate + CO2 (R12895, EC 4.1.1.126). Catalysed by flavin prenyltransferase: HUE56_15840, HUE56_25765.
  2-Phosphoglycolate <=> Glycolate. 2-Phosphoglycolate + H2O <=> Glycolate + Orthophosphate (R01334, EC 3.1.3.18). Catalysed by phosphoglycolate phosphatase: HUE56_14045, HUE56_16805, HUE56_17035, HUE56_27140.
  Glycolate + Oxygen <=> Glyoxylate + Hydrogen peroxide (R00475, EC 1.1.3.15). Catalysed by glycolate dehydrogenase FAD-linked subunit: HUE56_21285; glycolate dehydrogenase FAD-binding subunit: glcE (HUE56_21280); glycolate dehydrogenase iron-sulfur subunit: glcF (HUE56_21275).
  Hydrogen peroxide <=> Oxygen. 2 Hydrogen peroxide <=> Oxygen + 2 H2O (R00009, EC 1.11.1.6). Catalysed by catalase: HUE56_01415.
  Glycine <=> L-Serine. 5,10-Methylenetetrahydrofolate + Glycine + H2O <=> Tetrahydrofolate + L-Serine (R00945, EC 2.1.2.1). Catalysed by glycine hydroxymethyltransferase: HUE56_19165.
  Hydroxypyruvate <=> D-Glycerate. D-Glycerate + NAD+ <=> Hydroxypyruvate + NADH + H+ (R01388, EC 1.1.1.26, 1.1.1.29, 1.1.1.81). Catalysed by glyoxylate reductase: HUE56_11340; glycerate dehydrogenase: HUE56_03175, HUE56_26065; glyoxylate/hydroxypyruvate reductase: HUE56_02255, HUE56_09035.
  Hydroxypyruvate <=> D-Glycerate. D-Glycerate + NADP+ <=> Hydroxypyruvate + NADPH + H+ (R01392, EC 1.1.1.79, 1.1.1.81). Catalysed by glyoxylate/hydroxypyruvate reductase: HUE56_02255, HUE56_09035.
  Glycine <=> Ammonia. Glycine + Tetrahydrofolate + NAD+ <=> 5,10-Methylenetetrahydrofolate + Ammonia + CO2 + NADH + H+ (R01221, EC 1.4.1.27). Catalysed by glycine cleavage system P protein (glycine dehydrogenase) subunit 1: gcvPA (HUE56_16590); glycine cleavage system P protein (glycine dehydrogenase) subunit 2: gcvPB (HUE56_16595); dihydrolipoyl dehydrogenase: HUE56_12080, lpdA (HUE56_16970); glycine cleavage system T protein (aminomethyltransferase): gcvT (HUE56_16580); glycine cleavage system H protein: gcvH (HUE56_16585).
  Demethylmenaquinol <=> Menaquinol. Demethylmenaquinol + S-Adenosyl-L-methionine <=> Menaquinol + S-Adenosyl-L-homocysteine (R09736, EC 2.1.1.163). Catalysed by demethylmenaquinone methyltransferase / 2-methoxy-6-polyprenyl-1,4-benzoquinol methylase: HUE56_09025.
  3,4-Dihydroxy-L-phenylalanine <=> 4,5-seco-Dopa. 3,4-Dihydroxy-L-phenylalanine + Oxygen <=> 4,5-seco-Dopa (R08836, EC 1.13.11.-). Catalysed by 4,5-DOPA dioxygenase extradiol: HUE56_20065.
  D-Fructose 6-phosphate <=> D-Mannose 6-phosphate. D-Mannose 6-phosphate <=> D-Fructose 6-phosphate (R00772, EC 5.3.1.8). Catalysed by mannose-1-phosphate guanylyltransferase / mannose-6-phosphate isomerase: HUE56_00490, HUE56_01205.
  D-Mannose 6-phosphate <=> D-Mannose 1-phosphate (R01818, EC 5.4.2.8). Catalysed by phosphomannomutase: HUE56_05735.
  D-Mannose 1-phosphate <=> GDP-mannose. GTP + D-Mannose 1-phosphate <=> Diphosphate + GDP-mannose (R00885, EC 2.7.7.13). Catalysed by mannose-1-phosphate guanylyltransferase / mannose-6-phosphate isomerase: HUE56_00490, HUE56_01205.
  Glycine <=> 5-Aminolevulinate. Succinyl-CoA + Glycine <=> 5-Aminolevulinate + CoA + CO2 (R00830, EC 2.3.1.37). Catalysed by 5-aminolevulinate synthase: hemA (HUE56_22185).
  Anthranilate <=> Anthraniloyl-CoA. ATP + Anthranilate + CoA <=> AMP + Diphosphate + Anthraniloyl-CoA (R00982, EC 6.2.1.32). Catalysed by 2-aminobenzoate-CoA ligase: HUE56_27380.
  Anthraniloyl-CoA <=> 2-Methylquinolin-4-ol. Anthraniloyl-CoA + 2 Malonyl-CoA <=> 2-Methylquinolin-4-ol + 3 CO2 + 3 CoA (R12049, EC 2.3.1.-). Catalysed by acyl carrier protein: HUE56_25630.
  Indoleglycerol phosphate <=> Indole. Indoleglycerol phosphate <=> Indole + D-Glyceraldehyde 3-phosphate (R02340, EC 4.2.1.20). Catalysed by tryptophan synthase alpha chain: HUE56_09565; tryptophan synthase beta chain: trpB.
  L-Methionine <=> S-Adenosyl-L-methionine. Orthophosphate + Diphosphate + S-Adenosyl-L-methionine <=> ATP + L-Methionine + H2O (R00177, EC 2.5.1.6). Catalysed by S-adenosylmethionine synthetase: HUE56_10605.
  N6-Hydroxy-L-lysine <=> N6-Acetyl-N6-hydroxy-L-lysine. Acetyl-CoA + N6-Hydroxy-L-lysine <=> CoA + N6-Acetyl-N6-hydroxy-L-lysine (R03168, EC 2.3.1.102). Catalysed by acetyl CoA:N6-hydroxylysine acetyl transferase: HUE56_07155.
  L-Arogenate <=> L-Phenylalanine. L-Arogenate <=> L-Phenylalanine + H2O + CO2 (R00691, EC 4.2.1.51, 4.2.1.91). Catalysed by cyclohexadienyl dehydratase: HUE56_11680; prephenate dehydratase: HUE56_21610; chorismate mutase / prephenate dehydratase: HUE56_27550.
  3-Dehydroshikimate <=> 3,4-Dihydroxybenzoate. 3-Dehydroshikimate <=> 3,4-Dihydroxybenzoate + H2O (R01627, EC 4.2.1.118). Catalysed by 3-dehydroshikimate dehydratase: HUE56_08035.
  L-Glutamate + L-Cysteine => gamma-L-Glutamyl-L-cysteine. ATP + L-Glutamate + L-Cysteine <=> ADP + Orthophosphate + gamma-L-Glutamyl-L-cysteine (R00894, EC 6.3.2.2). Catalysed by glutamate---cysteine ligase: HUE56_19945.
  trans,trans-Farnesyl diphosphate <=> di-trans,poly-cis-Undecaprenyl diphosphate. trans,trans-Farnesyl diphosphate + 8 Isopentenyl diphosphate <=> di-trans,poly-cis-Undecaprenyl diphosphate + 8 Diphosphate (R06447, EC 2.5.1.31). Catalysed by undecaprenyl diphosphate synthase: HUE56_18250.
  trans,trans-Farnesyl diphosphate <=> all-trans-Octaprenyl diphosphate. trans,trans-Farnesyl diphosphate + 5 Isopentenyl diphosphate <=> all-trans-Octaprenyl diphosphate + 5 Diphosphate (R09248, EC 2.5.1.90). Catalysed by octaprenyl-diphosphate synthase: HUE56_27460.
  Acyl-carrier protein + Malonyl-CoA <=> Malonyl-[acyl-carrier protein]. Malonyl-CoA + Acyl-carrier protein <=> CoA + Malonyl-[acyl-carrier protein] (R01626, EC 2.3.1.39). Catalysed by [acyl-carrier-protein] S-malonyltransferase: fabD (HUE56_18505).
  Acetyl-CoA <=> Malonyl-CoA. ATP + Acetyl-CoA + HCO3- <=> ADP + Orthophosphate + Malonyl-CoA (R00742, EC 6.4.1.2). Catalysed by acetyl-CoA carboxylase, biotin carboxylase subunit: accC (HUE56_18865), HUE56_25845; acetyl-CoA carboxylase carboxyl transferase subunit alpha: HUE56_21855; acetyl-CoA carboxylase carboxyl transferase subunit beta: HUE56_09560; acetyl-CoA carboxylase biotin carboxyl carrier protein: HUE56_18870, HUE56_25840.
  Acetaldehyde <=> Acetate. Acetaldehyde + NAD+ + H2O <=> Acetate + NADH + H+ (R00710, EC 1.2.1.3). Catalysed by aldehyde dehydrogenase (NAD+): HUE56_02245, HUE56_23330; alcohol / (R,R)-butanediol / aldehyde dehydrogenase: HUE56_25265.
  Acetate <=> Acetyl-CoA. ATP + Acetate + CoA <=> AMP + Diphosphate + Acetyl-CoA (R00235, EC 6.2.1.1). Catalysed by acetyl-CoA synthetase: acs (HUE56_12485), acsA (HUE56_25610), HUE56_26935, HUE56_29005.
  Propanoyl-CoA + Acetyl-CoA <=> 2-Methylacetoacetyl-CoA. Propanoyl-CoA + Acetyl-CoA <=> CoA + 2-Methylacetoacetyl-CoA (R00927, EC 2.3.1.16). Catalysed by acetyl-CoA acyltransferase: HUE56_01240.
  cis-beta-D-Glucosyl-2-hydroxycinnamate <=> cis-2-Hydroxycinnamate. cis-beta-D-Glucosyl-2-hydroxycinnamate + H2O <=> cis-2-Hydroxycinnamate + D-Glucose (R04998, EC 3.2.1.21). Catalysed by beta-glucosidase: HUE56_01450, HUE56_05405, HUE56_23880, HUE56_23985.
  Acetaldehyde <=> Acetate. Acetaldehyde + NADP+ + H2O <=> Acetate + NADPH + H+ (R00711, EC 1.2.1.-). Catalysed by aldehyde dehydrogenase: HUE56_05150.
  Malonyl-CoA <=> Dodecanoyl-[acyl-carrier protein]. Malonyl-CoA + Acetyl-CoA <=> Dodecanoyl-[acyl-carrier protein] (R11671). Catalysed by 3-oxoacyl-[acyl-carrier protein] reductase: HUE56_03570, HUE56_04615, HUE56_06650, HUE56_07295, HUE56_17960, fabG (HUE56_18500), HUE56_24535; enoyl-[acyl-carrier protein] reductase I: fabI (HUE56_13715), fabI (HUE56_19255); [acyl-carrier-protein] S-malonyltransferase: fabD.
  4-Hydroxybenzoyl-CoA <=> 4-Hydroxybenzoate. 4-Hydroxybenzoyl-CoA + H2O <=> 4-Hydroxybenzoate + CoA (R01301, EC 3.1.2.23). Catalysed by 4-hydroxybenzoyl-CoA thioesterase: HUE56_05985.
  L-Aspartate <=> Oxaloacetate. L-Aspartate + 2-Oxoglutarate <=> Oxaloacetate + L-Glutamate (R00355, EC 2.6.1.1). Catalysed by aspartate aminotransferase: HUE56_11215.
  Pyruvate <=> Phosphoenolpyruvate. ATP + Pyruvate + H2O <=> AMP + Phosphoenolpyruvate + Orthophosphate (R00199, EC 2.7.9.2). Catalysed by pyruvate, water dikinase: ppsA (HUE56_25550).
  Pyruvate <=> Phosphoenolpyruvate. ATP + Pyruvate <=> ADP + Phosphoenolpyruvate (R00200, EC 2.7.1.40). Catalysed by pyruvate kinase: pyk (HUE56_05995), pyk (HUE56_07450), pyk (HUE56_25130), pyk (HUE56_27190).
  Pyruvate <=> Acetyl-CoA. Pyruvate + CoA + NAD+ <=> Acetyl-CoA + CO2 + NADH + H+ (R00209, EC 1.2.1.104). Catalysed by pyruvate dehydrogenase E1 component subunit alpha: pdhA (HUE56_16950), pdhA (HUE56_25615); pyruvate dehydrogenase E1 component subunit beta: HUE56_16955, HUE56_25620; pyruvate dehydrogenase E1 component: HUE56_28725; dihydrolipoyl dehydrogenase: HUE56_12080, lpdA; pyruvate dehydrogenase E2 component (dihydrolipoyllysine-residue acetyltransferase): HUE56_16960, HUE56_19705, HUE56_25625.
  Pyruvate <=> Acetyl-CoA. 2 Reduced ferredoxin + Acetyl-CoA + CO2 + 2 H+ <=> 2 Oxidized ferredoxin + Pyruvate + CoA (R01196, EC 1.2.7.1). Catalysed by pyruvate-ferredoxin/flavodoxin oxidoreductase: nifJ (HUE56_03645).
  Oxaloacetate <=> Phosphoenolpyruvate. GTP + Oxaloacetate <=> GDP + Phosphoenolpyruvate + CO2 (R00431, EC 4.1.1.32). Catalysed by phosphoenolpyruvate carboxykinase (GTP): HUE56_10120.
  Oxaloacetate <=> Phosphoenolpyruvate. ITP + Oxaloacetate <=> IDP + Phosphoenolpyruvate + CO2 (R00726, EC 4.1.1.32). Catalysed by phosphoenolpyruvate carboxykinase (GTP): HUE56_10120.
  4-Coumarate <=> 4-Hydroxystyrene. 4-Coumarate <=> 4-Hydroxystyrene + CO2 (R02952, EC 4.1.1.102). Catalysed by flavin prenyltransferase: HUE56_15840, HUE56_25765.
  L-Tyrosine <=> 3,4-Dihydroxy-L-phenylalanine. L-Tyrosine + Oxygen <=> 3,4-Dihydroxy-L-phenylalanine + H2O (R00731, EC 1.14.18.1). Catalysed by tyrosinase: HUE56_24420.
  L-Tyrosine <=> 3-(4-Hydroxyphenyl)pyruvate. L-Tyrosine + 2-Oxoglutarate <=> 3-(4-Hydroxyphenyl)pyruvate + L-Glutamate (R00734, EC 2.6.1.1, 2.6.1.57, 2.6.1.9). Catalysed by aspartate aminotransferase: HUE56_11215; histidinol-phosphate aminotransferase: HUE56_16560, HUE56_27555; aromatic-amino-acid transaminase: HUE56_28520.
  Tyramine <=> Dopamine. Tyramine + Oxygen + NADH + H+ <=> Dopamine + NAD+ + H2O (R02383, EC 1.14.18.1). Catalysed by tyrosinase: HUE56_24420.
  Dimethylallyl diphosphate <=> tRNA containing 6-isopentenyladenosine. Dimethylallyl diphosphate + tRNA adenine <=> Diphosphate + tRNA containing 6-isopentenyladenosine (R01122, EC 2.5.1.75). Catalysed by tRNA dimethylallyltransferase: miaA (HUE56_13730).
  Dimethylallyl diphosphate <=> 1-Hydroxy-2-methyl-2-butenyl 4-diphosphate. Dimethylallyl diphosphate + 2 Oxidized ferredoxin + H2O <=> 1-Hydroxy-2-methyl-2-butenyl 4-diphosphate + 2 Reduced ferredoxin + 2 H+ (R08210, EC 1.17.7.4). Catalysed by 4-hydroxy-3-methylbut-2-en-1-yl diphosphate reductase: ispH.
  Menaquinone <=> Menaquinol. Menaquinone + H+ + NADH <=> Menaquinol + NAD+ (R02964, EC 1.6.5.2). Catalysed by NAD(P)H dehydrogenase (quinone): HUE56_25545; NAD(P)H dehydrogenase (quinone): wrbA (HUE56_01825).
  Phylloquinol <=> Phylloquinone. Phylloquinone + NADH + H+ <=> Phylloquinol + NAD+ (R03816, EC 1.6.5.2). Catalysed by NAD(P)H dehydrogenase (quinone): HUE56_25545; NAD(P)H dehydrogenase (quinone): wrbA.
  Diacetyl <=> (S)-Acetoin. Diacetyl + NADH + H+ <=> (S)-Acetoin + NAD+ (R09078, EC 1.1.1.304). Catalysed by meso-butanediol dehydrogenase / (S,S)-butanediol dehydrogenase / diacetyl reductase: HUE56_19710; meso-butanediol dehydrogenase / (S,S)-butanediol dehydrogenase / diacetyl reductase: HUE56_28260.
  2-Oxoglutarate <=> Succinyl-CoA. 2-Oxoglutarate + CoA + NAD+ <=> Succinyl-CoA + CO2 + NADH + H+ (R08549, EC 1.2.1.105). Catalysed by 2-oxoglutarate dehydrogenase E1 component: HUE56_11825; dihydrolipoyl dehydrogenase: HUE56_12080, lpdA; 2-oxoglutarate dehydrogenase E2 component (dihydrolipoamide succinyltransferase): odhB (HUE56_11820).
  L-Glutamate <=> 2-Oxoglutarate. 2 L-Glutamate + NADP+ <=> L-Glutamine + 2-Oxoglutarate + NADPH + H+ (R00114, EC 1.4.1.13). Catalysed by glutamate synthase (NADPH) large chain: gltB (HUE56_09910); glutamate synthase (NADPH) small chain: HUE56_09905.
  L-Glutamate <=> L-Glutamyl 5-phosphate. ATP + L-Glutamate <=> ADP + L-Glutamyl 5-phosphate (R00239, EC 2.7.2.11). Catalysed by glutamate 5-kinase: HUE56_12965.
  L-Glutamate <=> N-Acetyl-L-glutamate. Acetyl-CoA + L-Glutamate <=> CoA + N-Acetyl-L-glutamate (R00259, EC 2.3.1.1). Catalysed by glutamate N-acetyltransferase / amino-acid N-acetyltransferase: argJ (HUE56_11900).
  N-Acetyl-L-glutamate <=> N-Acetyl-L-glutamate 5-phosphate. ATP + N-Acetyl-L-glutamate <=> ADP + N-Acetyl-L-glutamate 5-phosphate (R02649, EC 2.7.2.8). Catalysed by acetylglutamate kinase: argB (HUE56_21125).
  L-Glutamate + L-Aspartate 4-semialdehyde <=> 2-Oxoglutarate + L-2,4-Diaminobutanoate (R06977, EC 2.6.1.76). Catalysed by diaminobutyrate-2-oxoglutarate transaminase: HUE56_07170.
  Uroporphyrinogen I <=> Coproporphyrinogen I. Uroporphyrinogen I <=> Coproporphyrinogen I + 4 CO2 (R04972, EC 4.1.1.37). Catalysed by uroporphyrinogen decarboxylase: HUE56_10410.
  Heme <=> Heme O. Heme + H2O + trans,trans-Farnesyl diphosphate <=> Heme O + Diphosphate (R07411, EC 2.5.1.141). Catalysed by heme o synthase: HUE56_16235.
  Heme O <=> Heme A. Heme O + H2O + 2 Acceptor <=> Heme A + 2 Reduced acceptor (R07412, EC 1.17.99.9). Catalysed by heme a synthase: HUE56_22095.
  Heme <=> Biliverdin-IX-delta. Heme + 3 Reduced acceptor + 3 Oxygen <=> Biliverdin-IX-delta + CO + Fe2+ + 3 Acceptor + 3 H2O (R11816, EC 1.14.99.58). Catalysed by heme oxygenase (biliverdin-IX-beta and delta-forming): HUE56_10110.
  3-Phospho-D-glycerate <=> 3-Phospho-D-glyceroyl phosphate. ATP + 3-Phospho-D-glycerate <=> ADP + 3-Phospho-D-glyceroyl phosphate (R01512, EC 2.7.2.3). Catalysed by phosphoglycerate kinase: HUE56_12030.
  3-Phospho-D-glycerate <=> 3-Phosphonooxypyruvate. 3-Phospho-D-glycerate + NAD+ <=> 3-Phosphonooxypyruvate + NADH + H+ (R01513, EC 1.1.1.95). Catalysed by D-3-phosphoglycerate dehydrogenase / 2-oxoglutarate reductase: serA (HUE56_19045).
  L-Serine <=> Pyruvate. L-Serine <=> Pyruvate + Ammonia (R00220, EC 4.3.1.19). Catalysed by threonine dehydratase: HUE56_17825, HUE56_28380.
  L-Serine <=> O-Phospho-L-serine. O-Phospho-L-serine + H2O <=> L-Serine + Orthophosphate (R00582, EC 3.1.3.3). Catalysed by phosphoserine phosphatase: serB (HUE56_13725).
  O-Phospho-L-serine <=> 3-Phosphonooxypyruvate. O-Phospho-L-serine + 2-Oxoglutarate <=> 3-Phosphonooxypyruvate + L-Glutamate (R04173, EC 2.6.1.52). Catalysed by phosphoserine aminotransferase: HUE56_02070.
  L-Cystathionine <=> L-Homocysteine. L-Cystathionine + H2O <=> L-Homocysteine + Ammonia + Pyruvate (R01286, EC 4.4.1.13). Catalysed by cysteine-S-conjugate beta-lyase: metC (HUE56_16535).
  L-Homocysteine <=> L-Methionine. 5-Methyltetrahydrofolate + L-Homocysteine <=> Tetrahydrofolate + L-Methionine (R00946, EC 2.1.1.13). Catalysed by 5-methyltetrahydrofolate--homocysteine methyltransferase: metH (HUE56_19610).
  2-(2'-Methylthio)ethylmalic acid <=> 3-(2'-Methylthio)ethylmalic acid (R08620, EC 4.2.1.170). Catalysed by 3-isopropylmalate/(R)-2-methylmalate dehydratase large subunit: leuC.
  2-Oxo-5-methylthiopentanoic acid <=> Homomethionine. 2-Oxo-5-methylthiopentanoic acid + L-Amino acid <=> Homomethionine + 2-Oxo acid (R08622, EC 2.6.1.-). Catalysed by branched-chain amino acid aminotransferase: HUE56_01750, HUE56_11150.
  D-Glycerate <=> 2-Phospho-D-glycerate. D-Glycerate + ATP <=> 2-Phospho-D-glycerate + ADP (R08572, EC 2.7.1.165). Catalysed by glycerate 2-kinase: HUE56_07055.
  2-Phospho-D-glycerate <=> Phosphoenolpyruvate. 2-Phospho-D-glycerate <=> Phosphoenolpyruvate + H2O (R00658, EC 4.2.1.11). Catalysed by enolase 1/2/3: eno (HUE56_27085).
  2-Phospho-D-glycerate <=> 3-Phospho-D-glycerate (R01518, EC 5.4.2.11, 5.4.2.12). Catalysed by 2,3-bisphosphoglycerate-dependent phosphoglycerate mutase: gpmA (HUE56_24600); 2,3-bisphosphoglycerate-independent phosphoglycerate mutase: HUE56_12935.
  Ammonia <=> L-Glutamine. L-Glutamine + H2O <=> L-Glutamate + Ammonia (R00256, EC 3.5.1.2, 6.3.5.5). Catalysed by carbamoyl-phosphate synthase large subunit: carB; carbamoyl-phosphate synthase small subunit: carA; phosphoribosylformylglycinamidine synthase subunit PurQ / glutaminase: purQ (HUE56_13200).
  L-Proline <=> (S)-1-Pyrroline-5-carboxylate. L-Proline + NAD+ <=> (S)-1-Pyrroline-5-carboxylate + NADH + H+ (R01248, EC 1.5.1.2). Catalysed by pyrroline-5-carboxylate reductase: HUE56_15885.
  L-Proline <=> (S)-1-Pyrroline-5-carboxylate. L-Proline + NADP+ <=> (S)-1-Pyrroline-5-carboxylate + NADPH + H+ (R01251, EC 1.5.1.2). Catalysed by pyrroline-5-carboxylate reductase: HUE56_15885.
  L-Proline <=> (S)-1-Pyrroline-5-carboxylate. L-Proline + Quinone <=> (S)-1-Pyrroline-5-carboxylate + Hydroquinone (R01253, EC 1.5.5.2). Catalysed by RHH-type transcriptional regulator, proline utilization regulon repressor / proline dehydrogenase / delta 1-pyrroline-5-carboxylate dehydrogenase: putA (HUE56_23850).
  ATP + Glycerol <=> ADP + sn-Glycerol 3-phosphate (R00847, EC 2.7.1.30). Catalysed by glycerol kinase: glpK (HUE56_22885).
  Links D-Glyceraldehyde and D-Glycerate. D-Glyceraldehyde + NAD+ + H2O <=> D-Glycerate + NADH + H+ (R01752, EC 1.2.1.3). Catalysed by aldehyde dehydrogenase (NAD+): HUE56_02245, HUE56_23330.
  CDP-diacylglycerol <=> Phosphatidylserine. CDP-diacylglycerol + L-Serine <=> CMP + Phosphatidylserine (R01800, EC 2.7.8.8). Catalysed by CDP-diacylglycerol---serine O-phosphatidyltransferase: HUE56_14100.
  Phosphatidylserine <=> Phosphatidylethanolamine. Phosphatidylserine <=> Phosphatidylethanolamine + CO2 (R02055, EC 4.1.1.65). Catalysed by phosphatidylserine decarboxylase: HUE56_14095.
  Phosphatidylethanolamine <=> Phosphatidate. Phosphatidylethanolamine + H2O <=> Ethanolamine + Phosphatidate (R02051, EC 3.1.4.4). Catalysed by phospholipase D1/2: HUE56_05330.
  Phosphatidate <=> CDP-diacylglycerol. CTP + Phosphatidate <=> Diphosphate + CDP-diacylglycerol (R01799, EC 2.7.7.41). Catalysed by phosphatidate cytidylyltransferase: HUE56_07890, HUE56_18245.
  CDP-diacylglycerol <=> Phosphatidylcholine. CDP-diacylglycerol + Choline <=> CMP + Phosphatidylcholine (R05794, EC 2.7.8.24). Catalysed by phosphatidylcholine synthase: HUE56_21270.
  Phosphatidylcholine <=> Phosphatidate. Phosphatidylcholine + H2O <=> Phosphatidate + Choline (R01310, EC 3.1.4.4). Catalysed by phospholipase D1/2: HUE56_05330.
  Phosphatidate <=> 1-Acyl-sn-glycerol 3-phosphate. Phosphatidate + CoA <=> 1-Acyl-sn-glycerol 3-phosphate + Acyl-CoA (R02241, EC 2.3.1.51). Catalysed by 1-acyl-sn-glycerol-3-phosphate acyltransferase: HUE56_05900.
  Phosphatidylcholine <=> 1,2-Diacyl-sn-glycerol. Phosphatidylcholine + H2O <=> 1,2-Diacyl-sn-glycerol + Choline phosphate (R01312, EC 3.1.4.3). Catalysed by phospholipase C: HUE56_01260.
  1,2-Diacyl-sn-glycerol <=> Phosphatidate. ATP + 1,2-Diacyl-sn-glycerol <=> ADP + Phosphatidate (R02240, EC 2.7.1.107). Catalysed by diacylglycerol kinase (ATP): HUE56_20585.
  Phosphatidylethanolamine <=> 1,2-Diacyl-sn-glycerol. Phosphatidylethanolamine + H2O <=> 1,2-Diacyl-sn-glycerol + Ethanolamine phosphate (R02052, EC 3.1.4.3). Catalysed by phospholipase C: HUE56_01260.
  Phosphatidylethanolamine <=> Phosphatidyl-N-methylethanolamine. S-Adenosyl-L-methionine + Phosphatidylethanolamine <=> S-Adenosyl-L-homocysteine + Phosphatidyl-N-methylethanolamine (R02056, EC 2.1.1.17). Catalysed by phosphatidylethanolamine/phosphatidyl-N-methylethanolamine N-methyltransferase: HUE56_03445, HUE56_15450, HUE56_22855.
  Phosphatidyl-N-methylethanolamine <=> Phosphatidyl-N-dimethylethanolamine. S-Adenosyl-L-methionine + Phosphatidyl-N-methylethanolamine <=> S-Adenosyl-L-homocysteine + Phosphatidyl-N-dimethylethanolamine (R03424, EC 2.1.1.71). Catalysed by phosphatidylethanolamine/phosphatidyl-N-methylethanolamine N-methyltransferase: HUE56_03445, HUE56_15450, HUE56_22855.
  Phosphatidyl-N-dimethylethanolamine <=> Phosphatidylcholine. S-Adenosyl-L-methionine + Phosphatidyl-N-dimethylethanolamine <=> S-Adenosyl-L-homocysteine + Phosphatidylcholine (R01320, EC 2.1.1.71). Catalysed by phosphatidylethanolamine/phosphatidyl-N-methylethanolamine N-methyltransferase: HUE56_03445, HUE56_15450, HUE56_22855.
  ADP <=> ATP. ATP + NDP <=> ADP + Nucleoside triphosphate (R00331, EC 2.7.4.6). Catalysed by nucleoside-diphosphate kinase: ndk (HUE56_15480).
  L-Glutamate 5-semialdehyde <=> L-Glutamyl 5-phosphate. L-Glutamate 5-semialdehyde + Orthophosphate + NADP+ <=> L-Glutamyl 5-phosphate + NADPH + H+ (R03313, EC 1.2.1.41). Catalysed by glutamate-5-semialdehyde dehydrogenase: HUE56_12915.
